One subsystem of SRR9206497.asm1 (Gibbons-Lab/2021_microbiome_course_data), a genome-scale metabolic model of an organism or community that the file does not name: 8 reactions and 5 genes.
The model file names no subsystems; reactions are grouped by the subsystem or pathway that their identifiers have in BiGG, VMH, KEGG or MetaCyc, so a group may be only a fragment of its pathway.

- Trans-2-Methylbut-2-enoyl-CoA + H2O => (S)-3-Hydroxy-2-methylbutyryl-CoA in the cytosol. 2 Methylprop 2 enoyl CoA  2 Methylbut 2 enoyl CoA (EC 4.2.1.17), encoded by k141_36_84.
- (S)-3-Hydroxy-2-methylbutyryl-CoA + NAD+ <=> 2-Methyl-3-acetoacetyl-CoA + H+ + NADH in the cytosol. 3 hydroxyacyl CoA dehydrogenase  2 Methylacetoacetyl CoA (EC 1.1.1.178, 1.1.1.35), encoded by k141_6_3.
- 2-Methyl-3-acetoacetyl-CoA + CoA => Acetyl-CoA + Propanoyl-CoA in the cytosol. 2-Methylacetyl-CoA thiolase (EC 2.3.1.16, 2.3.1.9), no gene assigned.
- 3-Methylbut-2-enoyl-CoA + ATP + Bicarbonate => 3-Methylglutaconyl-CoA + ADP + H+ + Phosphate in the cytosol. Methylcrotonoyl-CoA carboxylase (EC 6.4.1.4), encoded by k141_35_21.
- 3-Methylglutaconyl-CoA + H2O <=> Hydroxymethylglutaryl CoA in the cytosol. Methylglutaconyl-CoA hydratase (EC 4.2.1.18), no gene assigned.
- 4-Methyl-2-oxopentanoate + CoA + NAD+ <=> CO2 + Isovaleryl-CoA + NADH in the cytosol. 2-oxoisovalerate dehydrogenase (acylating; 4-methyl-2-oxopentaoate) (EC 1.2.1.25), encoded by k141_40_9 or k141_74_17.
- 3-Methyl-2-oxobutanoate + CoA + NAD+ => CO2 + Isobutyryl-CoA + NADH in the cytosol. 2-oxoisovalerate dehydrogenase (acylating; 3-methyl-2-oxobutanoate) (EC 1.2.1.25), encoded by k141_40_9 or k141_74_17.
- (S)-3-Methyl-2-oxopentanoate + CoA + NAD+ => 2-Methylbutanoyl-CoA + CO2 + NADH in the cytosol. 2-oxoisovalerate dehydrogenase (acylating; 3-methyl-2-oxopentanoate) (EC 1.2.1.25), encoded by k141_40_9 or k141_74_17.

Genes: k141_36_84, k141_6_3, k141_35_21, k141_40_9, k141_74_17

Subsystem: Valine, leucine and isoleucine degradation